Pathway: Ribosome - Streptomyces sp. RLB1-33
KEGG pathway strl03010
Organism: Streptomyces sp. RLB1-33 (Prokaryotes > Bacteria > Actinomycetota > Streptomyces)
Projected from a reference pathway through KEGG orthologs, so not all of it need apply to this organism.
Class: Genetic Information Processing > Translation

Genes
* HEP84_11810: 16S ribosomal RNA [K01977]
* HEP84_14485: 16S ribosomal RNA [K01977]
* HEP84_21910: 16S ribosomal RNA [K01977]
* HEP84_25090: 16S ribosomal RNA [K01977]
* HEP84_29235: 16S ribosomal RNA [K01977]
* HEP84_36740: 16S ribosomal RNA [K01977]
* HEP84_11805: 23S ribosomal RNA [K01980]
* HEP84_14480: 23S ribosomal RNA [K01980]
* HEP84_21905: 23S ribosomal RNA [K01980]
* HEP84_25085: 23S ribosomal RNA [K01980]
* HEP84_29240: 23S ribosomal RNA [K01980]
* HEP84_36745: 23S ribosomal RNA [K01980]
* rrf (HEP84_11800): (GenBank) 5S ribosomal RNA [K01985]
* rrf (HEP84_14475): (GenBank) 5S ribosomal RNA [K01985]
* rrf (HEP84_21900): (GenBank) 5S ribosomal RNA [K01985]
* rrf (HEP84_25080): (GenBank) 5S ribosomal RNA [K01985]
* rrf (HEP84_29245): (GenBank) 5S ribosomal RNA [K01985]
* rrf (HEP84_36750): (GenBank) 5S ribosomal RNA [K01985]
* rpsA (HEP84_15800): (GenBank) 30S ribosomal protein S1 [K02945]
* rpsB (HEP84_36070): (GenBank) 30S ribosomal protein S2 [K02967]
* rpsC (HEP84_30535): (GenBank) 30S ribosomal protein S3 [K02982]
* rpsD (HEP84_12470): (GenBank) 30S ribosomal protein S4 [K02986]
* rpsE (HEP84_30595): (GenBank) 30S ribosomal protein S5 [K02988]
* rpsF (HEP84_26395): (GenBank) 30S ribosomal protein S6 [K02990]
* rpsG (HEP84_30410): (GenBank) 30S ribosomal protein S7 [K02992]
* rpsH (HEP84_30580): (GenBank) 30S ribosomal protein S8 [K02994]
* rpsI (HEP84_30700): (GenBank) 30S ribosomal protein S9 [K02996]
* rpsJ (HEP84_30500): (GenBank) 30S ribosomal protein S10 [K02946]
* rpsK (HEP84_30640): (GenBank) 30S ribosomal protein S11 [K02948]
* rpsL (HEP84_30405): (GenBank) 30S ribosomal protein S12 [K02950]
* rpsM (HEP84_30635): (GenBank) 30S ribosomal protein S13 [K02952]
* rpsN (HEP84_28810): (GenBank) 30S ribosomal protein S14 [K02954]
* HEP84_30570: type Z 30S ribosomal protein S14 [K02954]
* rpsN (HEP84_50830): (GenBank) 30S ribosomal protein S14 [K02954]
* rpsO (HEP84_36690): (GenBank) 30S ribosomal protein S15 [K02956]
* rpsP (HEP84_35645): (GenBank) 30S ribosomal protein S16 [K02959]
* rpsQ (HEP84_30550): (GenBank) 30S ribosomal protein S17 [K02961]
* rpsR (HEP84_26385): (GenBank) 30S ribosomal protein S18 [K02963]
* rpsR (HEP84_28835): (GenBank) 30S ribosomal protein S18 [K02963]
* rpsR (HEP84_50855): (GenBank) 30S ribosomal protein S18 [K02963]
* rpsS (HEP84_30525): (GenBank) 30S ribosomal protein S19 [K02965]
* rpsT (HEP84_19290): (GenBank) 30S ribosomal protein S20 [K02968]
* rplA (HEP84_30335): (GenBank) 50S ribosomal protein L1 [K02863]
* rplB (HEP84_30520): (GenBank) 50S ribosomal protein L2 [K02886]
* rplC (HEP84_30505): (GenBank) 50S ribosomal protein L3 [K02906]
* rplD (HEP84_30510): (GenBank) 50S ribosomal protein L4 [K02926]
* rplE (HEP84_30565): (GenBank) 50S ribosomal protein L5 [K02931]
* rplF (HEP84_30585): (GenBank) 50S ribosomal protein L6 [K02933]
* rplI (HEP84_26380): (GenBank) 50S ribosomal protein L9 [K02939]
* rplJ (HEP84_30350): (GenBank) 50S ribosomal protein L10 [K02864]
* rplK (HEP84_30330): (GenBank) 50S ribosomal protein L11 [K02867]
* HEP84_02825: ribosomal protein L7/L12 [K02935]
* rplL (HEP84_30355): (GenBank) 50S ribosomal protein L7/L12 [K02935]
* rplM (HEP84_30695): (GenBank) 50S ribosomal protein L13 [K02871]
* rplN (HEP84_30555): (GenBank) 50S ribosomal protein L14 [K02874]
* rplO (HEP84_30605): (GenBank) 50S ribosomal protein L15 [K02876]
* rplP (HEP84_30540): (GenBank) 50S ribosomal protein L16 [K02878]
* rplQ (HEP84_30650): (GenBank) 50S ribosomal protein L17 [K02879]
* rplR (HEP84_30590): (GenBank) 50S ribosomal protein L18 [K02881]
* rplS (HEP84_35665): (GenBank) 50S ribosomal protein L19 [K02884]
* rplT (HEP84_13175): (GenBank) 50S ribosomal protein L20 [K02887]
* rplU (HEP84_19480): (GenBank) 50S ribosomal protein L21 [K02888]
* rplV (HEP84_30530): (GenBank) 50S ribosomal protein L22 [K02890]
* rplW (HEP84_30515): (GenBank) 50S ribosomal protein L23 [K02892]
* rplX (HEP84_30560): (GenBank) 50S ribosomal protein L24 [K02895]
* HEP84_22585: 50S ribosomal protein L25/general stress protein Ctc [K02897]
* rpmA (HEP84_19475): (GenBank) 50S ribosomal protein L27 [K02899]
* rpmB (HEP84_28815): (GenBank) 50S ribosomal protein L28 [K02902]
* rpmB (HEP84_35485): (GenBank) 50S ribosomal protein L28 [K02902]
* rpmB (HEP84_50835): (GenBank) 50S ribosomal protein L28 [K02902]
* rpmC (HEP84_30545): (GenBank) 50S ribosomal protein L29 [K02904]
* rpmD (HEP84_30600): (GenBank) 50S ribosomal protein L30 [K02907]
* HEP84_10115: type
* HEP84_28825: type
* rpmE (HEP84_34235): (GenBank) 50S ribosomal protein L31 [K02909]
* HEP84_42095: type
* HEP84_50845: type
* rpmF (HEP84_35530): (GenBank) 50S ribosomal protein L32 [K02911]
* rpmF (HEP84_47360): (GenBank) 50S ribosomal protein L32 [K02911]
* rpmG (HEP84_28820): (GenBank) 50S ribosomal protein L33 [K02913]
* rpmG (HEP84_30260): (GenBank) 50S ribosomal protein L33 [K02913]
* rpmG (HEP84_42090): (GenBank) 50S ribosomal protein L33 [K02913]
* rpmG (HEP84_50840): (GenBank) 50S ribosomal protein L33 [K02913]
* rpmH (HEP84_26525): (GenBank) 50S ribosomal protein L34 [K02914]
* rpmI (HEP84_13180): (GenBank) 50S ribosomal protein L35 [K02916]
* rpmJ (HEP84_30630): (GenBank) 50S ribosomal protein L36 [K02919]
* ykgO (HEP84_42100): (GenBank) type [K02919]
